capsaicin biosynthesis in an organism or community that the file does not name
Subsystem of filtered-Reactions.tbl (DriesClose/Validation-PaRMMoSaHN), a genome-scale metabolic model of an organism or community that the file does not name. It holds 33 reactions.

- ATP + CoA + Butyrate => H+ + AMP + PPi + Butyryl-CoA in the cytosol. Butanoate:CoA ligase (AMP-forming) (EC 6.2.1.3), no gene assigned. KEGG R01176; MetaNetX MNXR106852.
- ATP + CoA + Palmitate => H+ + AMP + PPi + Palmitoyl-CoA in the cytosol. Palmitate:CoA ligase (AMP-forming) (EC 6.2.1.3), no gene assigned. KEGG R01280; MetaNetX MNXR99153.
- ATP + CoA + fa1 => AMP + PPi + fa1coa in the cytosol. FACOAL140(ISO) (EC 6.2.1.3), no gene assigned.
- ATP + CoA + fa4 => AMP + PPi + fa4coa in the cytosol. FACOAL150(anteiso) (EC 6.2.1.3), no gene assigned.
- ATP + CoA + fa3 => AMP + PPi + fa3coa in the cytosol. FACOAL150(ISO) (EC 6.2.1.3), no gene assigned.
- ATP + CoA + fa6 => AMP + PPi + fa6coa in the cytosol. FACOAL160(ISO) (EC 6.2.1.3), no gene assigned.
- ATP + CoA + fa12 => AMP + PPi + fa12coa in the cytosol. FACOAL170(anteiso) (EC 6.2.1.3), no gene assigned.
- ATP + CoA + fa11 => AMP + PPi + fa11coa in the cytosol. FACOAL170(ISO) (EC 6.2.1.3), no gene assigned.
- ATP + CoA + Myristic acid => H+ + AMP + PPi + Myristoyl-CoA in the cytosol. acyl-coenzyme A ligase (EC 6.2.1.3), no gene assigned.
- ATP [cytosol] + CoA [cytosol] + H+ [extracellular space] + Decanoate [extracellular space] => 2 H+ [cytosol] + AMP [cytosol] + PPi [cytosol] + Decanoyl-CoA [cytosol]. fatty-acid-CoA ligase (decanoate transport via vectoral Co-A coupling) (EC 6.2.1.3), no gene assigned.
- ATP [cytosol] + CoA [cytosol] + H+ [extracellular space] + ddca [extracellular space] => 2 H+ [cytosol] + AMP [cytosol] + PPi [cytosol] + Lauroyl-CoA [cytosol]. fatty-acid-CoA ligase (dodecanoate transport via vectoral Co-A coupling) (EC 6.2.1.3), no gene assigned.
- ATP [cytosol] + CoA [cytosol] + H+ [extracellular space] + Myristic acid [extracellular space] => 2 H+ [cytosol] + AMP [cytosol] + PPi [cytosol] + Myristoyl-CoA [cytosol]. fatty-acid-CoA ligase (tetradecanoate transport via vectoral Co-A coupling) (EC 6.2.1.3), no gene assigned.
- ATP [cytosol] + CoA [cytosol] + H+ [extracellular space] + tetradecenoate [extracellular space] => H+ [cytosol] + AMP [cytosol] + PPi [cytosol] + Tetradecenoyl-CoA [cytosol]. fatty-acid-CoA ligase (tetradecenoate transport via vectoral Co-A coupling) (EC 6.2.1.3), no gene assigned.
- ATP [cytosol] + CoA [cytosol] + H+ [extracellular space] + Palmitate [extracellular space] => 2 H+ [cytosol] + AMP [cytosol] + PPi [cytosol] + Palmitoyl-CoA [cytosol]. fatty-acid-CoA ligase (hexadecanoate transport via vectoral Co-A coupling) (EC 6.2.1.3), no gene assigned.
- ATP [cytosol] + CoA [cytosol] + H+ [extracellular space] + hexadecenoate [extracellular space] => H+ [cytosol] + AMP [cytosol] + PPi [cytosol] + Hexadecenoyl-CoA [cytosol]. fatty-acid-CoA ligase (hexadecenoate transport via vectoral Co-A coupling) (EC 6.2.1.3), no gene assigned.
- ATP [cytosol] + CoA [cytosol] + H+ [extracellular space] + ocdca [extracellular space] => 2 H+ [cytosol] + AMP [cytosol] + PPi [cytosol] + strcoa [cytosol]. fatty-acid-CoA ligase (octadecanoate transport via vectoral Co-A coupling) (EC 6.2.1.3), no gene assigned.
- ATP [cytosol] + CoA [cytosol] + H+ [extracellular space] + octadecenoate [extracellular space] => H+ [cytosol] + AMP [cytosol] + PPi [cytosol] + Octadecenoyl-CoA [cytosol]. fatty-acid-CoA ligase (octadecenoate transport via vectoral Co-A coupling) (EC 6.2.1.3), no gene assigned.
- ATP [cytosol] + CoA [cytosol] + H+ [extracellular space] + Hexanoate [extracellular space] => 2 H+ [cytosol] + AMP [cytosol] + PPi [cytosol] + Hexanoyl-CoA [cytosol]. fatty-acid-CoA ligase (hexanoate transport via vectoral Co-A coupling) (EC 6.2.1.3), no gene assigned.
- ATP [cytosol] + CoA [cytosol] + H+ [extracellular space] + octanoate [extracellular space] => 2 H+ [cytosol] + AMP [cytosol] + PPi [cytosol] + Octanoyl-CoA [cytosol]. fatty-acid-CoA ligase (octanoate transport via vectoral Co-A coupling) (EC 6.2.1.3), no gene assigned.
- ATP + CoA + octanoate => H+ + AMP + PPi + Octanoyl-CoA in the cytosol. octanoyl-CoA ligase (EC 6.2.1.3), no gene assigned. MetaNetX MNXR99205.
- ATP + CoA + octadecynoate => AMP + PPi + Octadecynoyl-CoA in the cytosol. fatty-acid--CoA ligase (octadecynoate) (EC 6.2.1.3), no gene assigned.
- ATP + CoA + ocdca => H+ + AMP + PPi + strcoa in the cytosol. acyl-coenzyme A ligase (EC 6.2.1.3), no gene assigned. MetaNetX MNXR99164.
- ATP + CoA + ddca => H+ + AMP + PPi + Lauroyl-CoA in the cytosol. acyl-coenzyme A ligase (EC 6.2.1.3), no gene assigned. MetaNetX MNXR120051.
- ATP + CoA + Decanoate => H+ + AMP + PPi + Decanoyl-CoA in the cytosol. fatty-acid--CoA ligase (decanoate), peroxisomal (EC 6.2.1.3), no gene assigned. MetaNetX MNXR118203.
- ATP + CoA + Fatty acid (Iso-C16:1) <=> H+ + AMP + PPi + Iso-C16:1 CoA in the cytosol. fatty-acid--CoA ligase (Iso-C16:1) (EC 6.2.1.3), no gene assigned.
- ATP + CoA + Fatty acid (Anteiso-C17:1) <=> H+ + AMP + PPi + Anteiso-C17:1 CoA in the cytosol. fatty-acid--CoA ligase (anteiso-C17:1) (EC 6.2.1.3), no gene assigned.
- ATP + CoA + Fatty acid (Iso-C17:1) <=> H+ + AMP + PPi + Iso-C17:1 CoA in the cytosol. fatty-acid--CoA ligase (Iso-C17:1) (EC 6.2.1.3), no gene assigned.
- ATP + CoA + fa1 => AMP + PPi + Iso-C14:0 CoA in the cytosol. fatty-acid--CoA ligase (Iso-C14:0) (EC 6.2.1.3), no gene assigned.
- ATP + CoA + fa4 => AMP + PPi + Anteiso-C15:0 CoA in the cytosol. fatty-acid--CoA ligase (anteiso-C15:0) (EC 6.2.1.3), no gene assigned.
- ATP + CoA + fa3 => AMP + PPi + Iso-C15:0 CoA in the cytosol. fatty-acid--CoA ligase (Iso-C15:0) (EC 6.2.1.3), no gene assigned.
- ATP + CoA + fa6 => AMP + PPi + Iso-C16:0 CoA in the cytosol. fatty-acid--CoA ligase (Iso-C16:0) (EC 6.2.1.3), no gene assigned.
- ATP + CoA + fa11 => AMP + PPi + Iso-C17:0 CoA in the cytosol. fatty-acid--CoA ligase (Iso-C17:0) (EC 6.2.1.3), no gene assigned.
- ATP + CoA + Oleate => H+ + AMP + PPi + cis-octadec-9-enoyl-coa in the cytosol. acyl coa transferase (c18:1(c9)) (EC 6.2.1.3), no gene assigned. MetaNetX MNXR122919.